Aminosugar metabolism in Lactobacillus pentosus KCA1
Subsystem of AGORA 1.03 Lactobacillus pentosus KCA1, a genome-scale metabolic model of Lactobacillus pentosus KCA1. It holds 14 reactions and 18 genes.

1. N-Acetylneuraminate lyase, EC 4.1.3.3
   N-acetylneuraminate → N-acetyl-D-mannosamine + pyruvate  (cytosol)
   Genes: g.24585.CDS.3076 or g.24585.CDS.3076

2. N-Acetyl-D-Mannosamine Kinase, EC 2.7.1.60
   N-acetyl-D-mannosamine + ATP → N-acetyl-D-mannosamine 6-phosphate(2-) + ADP + H+  (cytosol)
   Genes: g.24585.CDS.2930 or g.24585.CDS.2296

3. N-acetylmannosamine 6-phosphate epimerase, EC 5.1.3.9
   N-acetyl-D-mannosamine 6-phosphate(2-) ⇌ N-acetyl-D-glucosamine 6-phosphate(2-)  (cytosol)
   Genes: g.24585.CDS.2972

4. N-Acetylglucosamine-6-Phosphate Deacetylase, EC 3.5.1.25
   N-acetyl-D-glucosamine 6-phosphate(2-) + H2O → acetate + D-Glucosamine 6-phosphate  (cytosol)
   Genes: g.24585.CDS.795

5. Glucosamine-6-Phosphate Deaminase, EC 3.5.99.6
   D-Glucosamine 6-phosphate + H2O → D-Fructose 6-phosphate + Ammonium  (cytosol)
   Genes: g.24585.CDS.1335

6. Glutamine-Fructose-6-Phosphate Transaminase, EC 2.6.1.16
   D-Fructose 6-phosphate + L-glutamine → D-Glucosamine 6-phosphate + L-glutamate(1-)  (cytosol)
   Genes: 1136177.4.peg.258

7. UDP-N-acetyl-D-glucosamine 2-epimerase (Hydrolysis), EC 3.2.1.183, 5.1.3.14, 5.1.3.7
   H2O + UDP-N-acetyl-alpha-D-glucosamine(2-) ⇌ N-acetyl-D-mannosamine + H+ + UDP  (cytosol)
   Genes: g.24585.CDS.837

8. Hexosaminidase, EC 3.2.1.52
   N,N-diacetylchitobiose + H2O ⇌ 2 N-acetyl-D-glucosamine  (cytosol)
   Genes: g.24585.CDS.2630

9. UDP-N-Acetylglucosamine Diphosphorylase, EC 2.7.7.23
   N-Acetyl-D-glucosamine 1-phosphate + H+ + UTP → Diphosphate + UDP-N-acetyl-alpha-D-glucosamine(2-)  (cytosol)
   Genes: 1136177.4.peg.2765

10. UDP-N-acetylglucosamine 2-epimerase, EC 5.1.3.14
   UDP-N-acetyl-alpha-D-glucosamine(2-) ⇌ UDP-N-acetyl-D-mannosamine  (cytosol)
   Genes: g.24585.CDS.837

11. beta-1,4-N-acetylmannosaminyltransferase
   UDP-N-acetyl-D-mannosamine + Undecaprenyl diphospho N-acetyl-glucosamine ⇌ N-Acetyl-beta-D-mannosaminyl-1,4-N-acetyl-D- glucosaminyldiphosphoundecaprenol + H+ + UDP  (cytosol)
   Genes: g.24585.CDS.142

12. UDP-N-Acetylglucosamine 4-Epimerase, EC 5.1.3.2, 5.1.3.7
   UDP-N-acetyl-alpha-D-glucosamine(2-) ⇌ UDP-N-acetyl-D-galactosamine(2-)  (cytosol)
   Genes: g.24585.CDS.528 or g.24585.CDS.2381 or g.24585.CDS.651 or g.24585.CDS.2522

13. UDP-N-acetylglucosamine 1-carboxyvinyltransferase (EC 2.5.1.7)
   Phosphoenolpyruvate + UDP-N-acetyl-alpha-D-glucosamine(2-) ⇌ phosphate + UDP-N-acetyl-3-O-(1-carboxyvinyl)-D-glucosamine  (cytosol)
   Genes: g.24585.CDS.299 or g.24585.CDS.1183

14. UDPgalactopyranose mutase, EC 5.4.99.9
   UDP-D-galactose(2-) → UDP-D-galacto-1,4-furanose  (cytosol)
   Genes: g.24585.CDS.802